UDP-N-acetyl-D-glucosamine biosynthesis I in Ectocarpus
Subsystem of phaeogem Ectocarpus sp6 SP, a genome-scale metabolic model of Ectocarpus. It holds 4 reactions and 17 genes.

- acetyl-CoA + α-D-glucosamine 1-phosphate => N-acetyl-α-D-glucosamine 1-phosphate + CoA + H+ in the cytosol. Acetyl-CoA:D-glucosamine-1-phosphate N-acetyltransferase, encoded by Ecto_sp6_S_contig20_6110_1.
- UTP + N-acetyl-α-D-glucosamine 1-phosphate + H+ => UDP-N-acetyl-α-D-glucosamine + diphosphate in the cytosol. UTP:N-acetyl-alpha-D-glucosamine-1-phosphate uridylyltransferase, encoded by (Ecto_sp6_S_contig6_14558_1) or (Ecto_sp6_S_contig98_18805_1) or (Ecto_sp6_S_contig173_5026_1) or (Ecto_sp6_S_contig67_15583_1) or (Ecto_sp6_S_contig280_8506_1) or (Ecto_sp6_S_contig156_4303_1) or (Ecto_sp6_S_contig280_8506_1 and Ecto_sp6_S_contig173_5026_1) or (Ecto_sp6_S_contig20_6110_1).
- α-D-glucose 6-phosphate <=> β-D-fructofuranose 6-phosphate in the cytosol. beta-D-Glucose 6-phosphate ketol-isomerase, encoded by (Ecto_sp6_S_contig291_8710_1 and Ecto_sp6_S_contig291_8709_1 and Ecto_sp6_S_contig145_3831_1) or (Ecto_sp6_S_contig171_5008_1) or (Ecto_sp6_S_contig8_16970_1 and Ecto_sp6_S_contig276_8315_1) or (Ecto_sp6_S_contig291_8710_1 and Ecto_sp6_S_contig145_3831_1) or (Ecto_sp6_S_contig291_8709_1) or (Ecto_sp6_S_contig145_3831_1) or (Ecto_sp6_S_contig133_3176_1).
- β-D-fructofuranose 6-phosphate + L-glutamine <=> D-glucosamine 6-phosphate + L-glutamate in the cytosol. D-fructose-6-phosphate amidotransferase, encoded by (Ecto_sp6_S_contig13_2650_1) or (Ecto_sp6_S_contig97_18692_1) or (Ecto_sp6_S_contig47_12760_1) or (Ecto_sp6_S_contig47_12760_1 and Ecto_sp6_S_contig13_2650_1).

Genes: Ecto_sp6_S_contig20_6110_1, Ecto_sp6_S_contig13_2650_1, Ecto_sp6_S_contig97_18692_1, Ecto_sp6_S_contig47_12760_1, Ecto_sp6_S_contig6_14558_1, Ecto_sp6_S_contig98_18805_1, Ecto_sp6_S_contig173_5026_1, Ecto_sp6_S_contig67_15583_1, Ecto_sp6_S_contig280_8506_1, Ecto_sp6_S_contig156_4303_1, Ecto_sp6_S_contig291_8710_1, Ecto_sp6_S_contig291_8709_1, Ecto_sp6_S_contig145_3831_1, Ecto_sp6_S_contig171_5008_1, Ecto_sp6_S_contig8_16970_1, Ecto_sp6_S_contig276_8315_1, Ecto_sp6_S_contig133_3176_1